One subsystem of AGORA2 Clostridioides difficile 2007855, a genome-scale metabolic model of Clostridioides difficile 2007855, version 2.01: 12 reactions and 12 genes.

- ATP + 5-Phospho-alpha-D-ribose 1-diphosphate => Diphosphate + 1-(5-Phosphoribosyl)-ATP in the cytosol. ATP phosphoribosyltransferase (EC 2.4.2.17), encoded by 699033.6.1501_2.peg. MetaNetX MNXR68424.
- Water + 1-(5-Phosphoribosyl)-ATP => proton + Diphosphate + 1-(5-Phosphoribosyl)-AMP in the cytosol. phosphoribosyl-ATP pyrophosphatase (EC 3.6.1.31), encoded by 699033.6.1508_5_4.peg. MetaNetX MNXR4426.
- Water + 1-(5-Phosphoribosyl)-AMP => 1-(5-Phosphoribosyl)-5-[(5-phosphoribosylamino)methylideneamino]imidazole-4-carboxamide in the cytosol. phosphoribosyl-AMP cyclohydrolase (EC 3.5.4.19), encoded by 699033.6.1508_5_4.peg. MetaNetX MNXR4424.
- 1-(5-Phosphoribosyl)-5-[(5-phosphoribosylamino)methylideneamino]imidazole-4-carboxamide <=> 5-[(5-phospho-1-deoxyribulos-1-ylamino)methylideneamino]-1-(5-phosphoribosyl)imidazole-4-carboxamide in the cytosol. 1-(5-phosphoribosyl)-5-[(5-phosphoribosylamino)methylideneamino)imidazole-4-carboxamide isomerase (EC 5.3.1.16), encoded by 699033.6.1506_6.peg. MetaNetX MNXR4439.
- L-glutamine + 5-[(5-phospho-1-deoxyribulos-1-ylamino)methylideneamino]-1-(5-phosphoribosyl)imidazole-4-carboxamide => 5-Amino-1-(5-Phospho-D-ribosyl)imidazole-4-carboxamide + D-erythro-1-(Imidazol-4-yl)glycerol 3-phosphate + L-glutamate + proton in the cytosol. Imidazole-glycerol-3-phosphate synthase (EC 2.4.2.-), encoded by 699033.6.1505_7.peg. MetaNetX MNXR31741.
- D-erythro-1-(Imidazol-4-yl)glycerol 3-phosphate => Water + 3-(Imidazol-4-yl)-2-oxopropyl phosphate in the cytosol. imidazoleglycerol-phosphate dehydratase (EC 4.2.1.19), encoded by 699033.6.1504_8.peg. MetaNetX MNXR3090.
- 2-Oxoglutarate + L-Histidinol phosphate <=> L-glutamate + 3-(Imidazol-4-yl)-2-oxopropyl phosphate in the cytosol. Histidinol-phosphate aminotransferase (EC 2.6.1.9), encoded by 699033.6.1503_9.peg or 699033.6.2517_9.peg. MetaNetX MNXR31722.
- Water + L-Histidinol phosphate => L-Histidinol + hydrogenphosphate in the cytosol. histidinol-phosphatase (EC 3.1.3.15), encoded by 699033.6.2204_11.peg or 699033.6.729_11.peg. MetaNetX MNXR2969.
- Water + L-Histidinol + 2 Nicotinamide adenine dinucleotide => 3 proton + L-histidine + 2 Nicotinamide adenine dinucleotide - reduced in the cytosol. histidinol dehydrogenase (EC 1.1.1.23), encoded by 699033.6.1609_15.peg. MetaNetX MNXR2968.
- L-Histidinol + Nicotinamide adenine dinucleotide <=> proton + L-Histidinal + Nicotinamide adenine dinucleotide - reduced in the cytosol. L-histidinol:NAD+ oxidoreductase, encoded by Clostridium_difficile_2007855.RAST.CDS.1599. MetaNetX MNXR58251.
- Water + L-Histidinal + Nicotinamide adenine dinucleotide => 2 proton + L-histidine + Nicotinamide adenine dinucleotide - reduced in the cytosol. L-histidinal:NAD+ oxidoreductase, encoded by Clostridium_difficile_2007855.RAST.CDS.1599. MetaNetX MNXR59227.
- Water + imidazole-4-acetaldehyde + Nicotinamide adenine dinucleotide => 2 proton + imidazol-4-ylacetate + Nicotinamide adenine dinucleotide - reduced in the cytosol. Imidazole Acetaldeyde Dehydrogenase (EC 1.2.1.3), encoded by Clostridium_difficile_2007855.RAST.CDS.2209. Rhea 31062; KEGG R04065; MetaNetX MNXR95745.

Genes: 699033.6.1501_2.peg, 699033.6.1609_15.peg, Clostridium_difficile_2007855.RAST.CDS.1599, 699033.6.2204_11.peg, 699033.6.729_11.peg, 699033.6.1503_9.peg, 699033.6.2517_9.peg, 699033.6.1505_7.peg, 699033.6.1504_8.peg, Clostridium_difficile_2007855.RAST.CDS.2209, 699033.6.1508_5_4.peg, 699033.6.1506_6.peg

Subsystem: Histidine metabolism